Thiamine metabolism in Streptomyces bingchenggensis (strain BCW-1)
Subsystem of Path2Models BMID000000140313, a genome-scale metabolic model of Streptomyces bingchenggensis (strain BCW-1). It holds 11 reactions and 15 genes.
The model assigns no subsystems; reactions are grouped by the KEGG pathway of their KEGG reaction, so a group may be only a fragment of its pathway. Arrows are two-way because the pipeline did not curate directions.

1. glycine oxidase (MNXR17317_i), EC 1.4.3.19
   2-iminoacetate ⇌ glycine  (intracellular)
   Genes: SBI_07855

2. L-cysteine:[ThiI] sulfurtransferase (MNXR48815_i), EC 2.8.1.7
   L-cysteine zwitterion + [Enzyme]-cysteine ⇌ L-alanine zwitterion + [Enzyme]-S-sulfanylcysteine  (intracellular)
   Genes: SBI_03600 or SBI_07809 or SBI_08052

3. ATP:4-amino-2-methyl-5-phosphomethylpyrimidine phosphotransferase (MNXR55840_i), EC 2.7.4.7
   2-Methyl-4-amino-5-hydroxymethylpyrimidine diphosphate + ADP ⇌ ATP + 4-amino-2-methyl-5-phosphonatomethylpyrimidine(2-)  (intracellular)
   Genes: SBI_03499 or MetaCyc_GHKA_3516_MONOMER

4. ATP:4-amino-5-hydroxymethyl-2-methylpyrimidine 5-phosphotransferase (MNXR2985_i), EC 2.7.1.49
   H(+) + ADP + 4-amino-2-methyl-5-phosphonatomethylpyrimidine(2-) ⇌ ATP + 4-amino-5-hydroxymethyl-2-methylpyrimidine  (intracellular)
   Genes: SBI_03499 or MetaCyc_GHKA_3516_MONOMER

5. R03472 (MNXR15334_i)
   4-amino-5-hydroxymethyl-2-methylpyrimidine ⇌ 5-amino-1-(5-phosphonato-D-ribosyl)imidazol-3-ium  (intracellular)
   Genes: SBI_05327

6. 2-methyl-4-amino-5-hydroxymethylpyrimidine-diphosphate:4-methyl-5-(2-phosphoethyl)-thiazole 2-methyl-4-aminopyridine-5-methenyltransferase (MNXR55960_i), EC 2.5.1.3
   H(+) + 2-Methyl-4-amino-5-hydroxymethylpyrimidine diphosphate + 4-methyl-5-(2-phosphonatooxyethyl)thiazole(2-) ⇌ diphosphate(3-) + thiamine(1+) monophosphate(2-)  (intracellular)
   Genes: SBI_07858 or MetaCyc_GHKA_7936_MONOMER

7. ATP:thiamin-phosphate phosphotransferase (MNXR55959_i), EC 2.7.4.16
   ATP + thiamine(1+) monophosphate(2-) ⇌ ADP + Thiamine diphosphate  (intracellular)
   Genes: SBI_03500 or MetaCyc_GHKA_3517_MONOMER

8. Thiamin diphosphate phosphohydrolase (MNXR55934_i), EC 3.6.1.15
   H2O + Thiamine diphosphate ⇌ H(+) + thiamine(1+) monophosphate(2-) + phosphate  (intracellular)
   Genes: SBI_03500

9. 1-Deoxy-D-xylulose-5-phosphate pyruvate-lyase (carboxylating) (MNXR1819_i), EC 2.2.1.7
   H(+) + pyruvate + D-glyceraldehyde 3-phosphate ⇌ CO(2) + 1-deoxy-D-xylulose 5-phosphate(2-)  (intracellular)
   Genes: SBI_02582 or SBI_03108 or MetaCyc_GHKA_2594_MONOMER or MetaCyc_GHKA_3121_MONOMER

10. ATP:4-methyl-5-(2-hydroxyethyl)-thiazole 2-phosphotransferase (MNXR2946_i), EC 2.7.1.50
   H(+) + ADP + 4-methyl-5-(2-phosphonatooxyethyl)thiazole(2-) ⇌ ATP + 5-(2-hydroxyethyl)-4-methylthiazole  (intracellular)
   Genes: MetaCyc_GHKA_7936_MONOMER

11. 2-(2-carboxy-4-methylthiazol-5-yl)ethyl phosphate isomerase (MNXR19154_i), EC 5.3.99.10
   2-(2-carboxy-4-methylthiazol-5-yl)ethyl phosphate ⇌ (R,Z)- 2-(2-carboxy-4-methylthiazol-5(2H)-ylidene)ethyl phosphate  (intracellular)

Genes: SBI_03500, MetaCyc_GHKA_3517_MONOMER, SBI_07855, SBI_03600, SBI_07809, SBI_08052, SBI_05327, SBI_03499, MetaCyc_GHKA_3516_MONOMER, SBI_07858, MetaCyc_GHKA_7936_MONOMER, SBI_02582, SBI_03108, MetaCyc_GHKA_2594_MONOMER, MetaCyc_GHKA_3121_MONOMER